pairedModel_5D01_Kbase.sbml_AS40_Kbase (ashi198/FBA_analysis): Reactions with no subsystem (part 12 of 13)
Organism: an organism or community that the file does not name
2003 reactions.

- ATP + H2O + UTP + L Glutamine -> 2 H plus + ADP + Phosphate + CTP + L Glutamate in the cytosol_0. UTP L glutamine amido ligase ADP forming, no gene assigned. PROTEIN_ASSOCIATION:AS40.fsa_assembly.RAST.CDS.2938
- CTP + L Cysteine + 4 phosphopantothenate -> PPi + 2 H plus + CMP + R 4 Phosphopantothenoyl L cysteine in the cytosol_0. 4 Phosphopantothenate L cysteine ligase, no gene assigned. PROTEIN_ASSOCIATION:AS40.fsa_assembly.RAST.CDS.3759
- CTP + 1 2 diisohexadecanoyl sn glycerol 3 phosphate -> PPi + H plus + CDP 1 2 diisohexadecanoylglycerol in the cytosol_0. isohexadecanoyl phosphatidate cytidylyltransferase, no gene assigned. PROTEIN_ASSOCIATION:AS40.fsa_assembly.RAST.CDS.706
- CTP + 1 2 ditetradec 7 enoyl sn glycerol 3 phosphate -> PPi + H plus + CDP 1 2 ditetradec 7 enoylglycerol in the cytosol_0. CDP diacylglycerol synthetase n C14 1, no gene assigned. PROTEIN_ASSOCIATION:AS40.fsa_assembly.RAST.CDS.706
- CTP + 1 2 diisotetradecanoyl sn glycerol 3 phosphate -> PPi + H plus + CDP 1 2 diisotetradecanoylglycerol in the cytosol_0. isotetradecanoyl phosphatidate cytidylyltransferase, no gene assigned. PROTEIN_ASSOCIATION:AS40.fsa_assembly.RAST.CDS.706
- CTP + 1 2 dioctadecanoyl sn glycerol 3 phosphate -> PPi + H plus + CDP 1 2 dioctadecanoylglycerol in the cytosol_0. CDP diacylglycerol synthetase n C18 0, no gene assigned. PROTEIN_ASSOCIATION:AS40.fsa_assembly.RAST.CDS.706
- Glycerol 3 phosphate + CDP 1 2 dioctadecanoylglycerol -> CMP + Phosphatidylglycerophosphate dioctadecanoyl in the cytosol_0. Phosphatidylglycerol synthase n C18 0, no gene assigned. PROTEIN_ASSOCIATION:Unknown
- H2O + Phosphatidylglycerophosphate dioctadecanoyl -> H plus + Phosphate + Phosphatidylglycerol dioctadecanoyl in the cytosol_0. phosphatidylglycerol phosphate phosphatase periplasm n C18 0, no gene assigned. PROTEIN_ASSOCIATION:Unknown
- 2 Phosphatidylglycerol dioctadecanoyl -> Glycerol + Stearoylcardiolipin B subtilis in the cytosol_0. stearoyl cardiolipin synthase, no gene assigned. PROTEIN_ASSOCIATION:Unknown
- CTP + 1 2 didodecanoyl sn glycerol 3 phosphate -> PPi + H plus + CDP 1 2 didodecanoylglycerol in the cytosol_0. CDP diacylglycerol synthetase n C12 0, no gene assigned. PROTEIN_ASSOCIATION:AS40.fsa_assembly.RAST.CDS.706
- CTP + 1 2 dihexadec 9 enoyl sn glycerol 3 phosphate -> PPi + H plus + CDP 1 2 dihexadec 9 enoylglycerol in the cytosol_0. CDP diacylglycerol synthetase n C16 1, no gene assigned. PROTEIN_ASSOCIATION:AS40.fsa_assembly.RAST.CDS.706
- CTP + 1 2 dianteisopentadecanoyl sn glycerol 3 phosphate -> PPi + H plus + CDP 1 2 dianteisopentadecanoylglycerol in the cytosol_0. anteisopentadecanoyl phosphatidate cytidylyltransferase, no gene assigned. PROTEIN_ASSOCIATION:AS40.fsa_assembly.RAST.CDS.706
- CTP + 1 2 dianteisoheptadecanoyl sn glycerol 3 phosphate -> PPi + H plus + CDP 1 2 dianteisoheptadecanoylglycerol in the cytosol_0. anteisoheptadecanoyl phosphatidate cytidylyltransferase, no gene assigned. PROTEIN_ASSOCIATION:AS40.fsa_assembly.RAST.CDS.706
- CTP + 1 2 dioctadec 11 enoyl sn glycerol 3 phosphate -> PPi + H plus + CDP 1 2 dioctadec 11 enoylglycerol in the cytosol_0. CDP diacylglycerol synthetase n C18 1, no gene assigned. PROTEIN_ASSOCIATION:AS40.fsa_assembly.RAST.CDS.706
- CTP + 1 2 dihexadecanoyl sn glycerol 3 phosphate -> PPi + H plus + CDP 1 2 dihexadecanoylglycerol in the cytosol_0. CDP diacylglycerol synthetase n C16 0, no gene assigned. PROTEIN_ASSOCIATION:AS40.fsa_assembly.RAST.CDS.706
- CTP + 1 2 diisopentadecanoyl sn glycerol 3 phosphate -> PPi + H plus + CDP 1 2 diisopentadecanoylglycerol in the cytosol_0. isopentadecanoyl phosphatidate cytidylyltransferase, no gene assigned. PROTEIN_ASSOCIATION:AS40.fsa_assembly.RAST.CDS.706
- ATP + CDP <-> ADP + CTP in the cytosol_0. ATP CDP phosphotransferase, no gene assigned. PROTEIN_ASSOCIATION:AS40.fsa_assembly.RAST.CDS.692
- CTP + 1 2 diisoheptadecanoyl sn glycerol 3 phosphate -> PPi + H plus + CDP 1 2 diisoheptadecanoylglycerol in the cytosol_0. isoheptadecanoyl phosphatidate cytidylyltransferase, no gene assigned. PROTEIN_ASSOCIATION:AS40.fsa_assembly.RAST.CDS.706
- CTP + 1 2 ditetradecanoyl sn glycerol 3 phosphate -> PPi + H plus + CDP 1 2 ditetradecanoylglycerol in the cytosol_0. CDP diacylglycerol synthetase n C14 0, no gene assigned. PROTEIN_ASSOCIATION:AS40.fsa_assembly.RAST.CDS.706
- H2O + CTP -> PPi + 2 H plus + CMP in the cytosol_0. CTP diphosphohydrolase diphosphate forming, no gene assigned. PROTEIN_ASSOCIATION:AS40.fsa_assembly.RAST.CDS.62
- H2O + L Glutamine -> L Glutamate + NH3 in the cytosol_0. L Glutamine amidohydrolase, no gene assigned. PROTEIN_ASSOCIATION:(AS40.fsa_assembly.RAST.CDS.3205 or AS40.fsa_assembly.RAST.CDS.2266 or AS40.fsa_assembly.RAST.CDS.1901)
- 2 ATP + H2O + H2CO3 + L Glutamine -> 2 H plus + 2 ADP + Phosphate + L Glutamate + Carbamoylphosphate in the cytosol_0. hydrogen carbonate L glutamine amido ligase ADP forming carbamate phosphorylating, no gene assigned. PROTEIN_ASSOCIATION:(AS40.fsa_assembly.RAST.CDS.2266 and AS40.fsa_assembly.RAST.CDS.1901)
- ADC -> ABEE + H plus + Pyruvate in the cytosol_0. 4 amino 4 deoxychorismate pyruvate lyase, no gene assigned. PROTEIN_ASSOCIATION:AS40.fsa_assembly.RAST.CDS.3397
- ABEE + 2 Amino 4 hydroxy 6 hydroxymethyl 7 8 dihydropteridinediphosphate -> PPi + H plus + Dihydropteroate in the cytosol_0. 2 amino 4 hydroxy 6 hydroxymethyl 7 8 dihydropteridine diphosphate 4 aminobenzoate 2 amino 4 hydroxydihydropteridine 6 methenyltransferase, no gene assigned. PROTEIN_ASSOCIATION:(AS40.fsa_assembly.RAST.CDS.175 or AS40.fsa_assembly.RAST.CDS.854)
- ABEE + 6 hydroxymethyl dihydropterin <-> Dihydropteroate + H2O in the cytosol_0. 2 amino 4 hydroxy 6 hydroxymethyl 7 8 dihydropteridine 4 aminobenzoate 2 amino 4 hydroxydihydropteridine 6 methenyltransferase, no gene assigned. PROTEIN_ASSOCIATION:(AS40.fsa_assembly.RAST.CDS.175 or AS40.fsa_assembly.RAST.CDS.854)
- O2 + p hydroxyphenylpyruvate -> CO2 + Homogentisate in the cytosol_0. 4 Hydroxyphenylpyruvate oxygen oxidoreductase hydroxylating decarboxylating, no gene assigned. PROTEIN_ASSOCIATION:AS40.fsa_assembly.RAST.CDS.1357
- O2 + Homogentisate -> H plus + 4 Maleylacetoacetate in the cytosol_0. Homogentisate oxygen 1 2 oxidoreductase decyclizing, no gene assigned. PROTEIN_ASSOCIATION:AS40.fsa_assembly.RAST.CDS.1359
- H2O + D Glucosamine phosphate -> D fructose 6 phosphate + NH3 in the cytosol_0. D glucosamine 6 phosphate aminohydrolase ketol isomerizing, no gene assigned. PROTEIN_ASSOCIATION:AS40.fsa_assembly.RAST.CDS.2643
- D Glucosamine1 phosphate <-> D Glucosamine phosphate in the cytosol_0. D Glucosamine 1 phosphate 1 6 phosphomutase, no gene assigned. PROTEIN_ASSOCIATION:AS40.fsa_assembly.RAST.CDS.2519
- H2O + gly asn L <-> Glycine + L Asparagine in the cytosol_0. methionyl aminopeptidase, no gene assigned. PROTEIN_ASSOCIATION:AS40.fsa_assembly.RAST.CDS.2322
- H2O + L Asparagine -> L Aspartate + NH3 in the cytosol_0. L Asparagine amidohydrolase, no gene assigned. PROTEIN_ASSOCIATION:AS40.fsa_assembly.RAST.CDS.926
- ATP + L Cysteine + 4 phosphopantothenate -> PPi + 2 H plus + AMP + R 4 Phosphopantothenoyl L cysteine in the cytosol_0. 4 Phosphopantothenate L cysteine ligase, no gene assigned. PROTEIN_ASSOCIATION:AS40.fsa_assembly.RAST.CDS.3759
- L Cysteine + 2 S Adenosyl L methionine + Dethiobiotin -> L Alanine + 2 L Methionine + 2 5 Deoxyadenosine + BIOT in the cytosol_0. biotin synthase, no gene assigned. PROTEIN_ASSOCIATION:AS40.fsa_assembly.RAST.CDS.1106
- ATP + BIOT -> PPi + Biotinyl 5 AMP in the cytosol_0. biotin CoA ligase AMP forming, no gene assigned. PROTEIN_ASSOCIATION:AS40.fsa_assembly.RAST.CDS.702
- 5 10 Methylenetetrahydrofolate + dUMP -> dTMP + Dihydrofolate in the cytosol_0. 5 10 Methylenetetrahydrofolate dUMP C methyltransferase, no gene assigned. PROTEIN_ASSOCIATION:AS40.fsa_assembly.RAST.CDS.835
- Chorismate -> Prephenate in the cytosol_0. Chorismate pyruvatemutase, no gene assigned. PROTEIN_ASSOCIATION:(AS40.fsa_assembly.RAST.CDS.224 or AS40.fsa_assembly.RAST.CDS.227)
- NAD + Prephenate -> NADH + CO2 + p hydroxyphenylpyruvate in the cytosol_0. Prephenate NAD plus oxidoreductasedecarboxylating, no gene assigned. PROTEIN_ASSOCIATION:(AS40.fsa_assembly.RAST.CDS.225 or AS40.fsa_assembly.RAST.CDS.216)
- NADP + Prephenate -> CO2 + NADPH + p hydroxyphenylpyruvate in the cytosol_0. Prephenate NADP plus oxidoreductasedecarboxylating, no gene assigned. PROTEIN_ASSOCIATION:AS40.fsa_assembly.RAST.CDS.225
- NH3 + Chorismate -> H plus + H2O + Pyruvate + Anthranilate in the cytosol_0. chorismate pyruvate lyase amino accepting anthranilate forming, no gene assigned. PROTEIN_ASSOCIATION:(AS40.fsa_assembly.RAST.CDS.661 and AS40.fsa_assembly.RAST.CDS.660)
- PRPP + Anthranilate -> PPi + H plus + N 5 phosphoribosyl anthranilate in the cytosol_0. N 5 Phospho D ribosylanthranilate pyrophosphate phosphoribosyl transferase, no gene assigned. PROTEIN_ASSOCIATION:AS40.fsa_assembly.RAST.CDS.662
- Chorismate <-> Isochorismate in the cytosol_0. chorismate hydroxymutase, no gene assigned. PROTEIN_ASSOCIATION:(AS40.fsa_assembly.RAST.CDS.2557 or AS40.fsa_assembly.RAST.CDS.2557)
- Chorismate -> Pyruvate + 4 Hydroxybenzoate in the cytosol_0. chorismate pyruvate lyase 4 hydroxybenzoate forming, no gene assigned. PROTEIN_ASSOCIATION:Unknown
- ATP + 1 2 Diacyl sn glycerol dioctadec 11 enoyl <-> ADP + 1 2 dioctadec 11 enoyl sn glycerol 3 phosphate in the cytosol_0. diacylglycerol kinase n C18 1, no gene assigned. PROTEIN_ASSOCIATION:AS40.fsa_assembly.RAST.CDS.3277
- 4a Hydroxytetrahydrobiopterin <-> H2O + Dihydrobiopterin in the cytosol_0. 4a hydroxytetrahydrobiopterin hydro lyase, no gene assigned. PROTEIN_ASSOCIATION:AS40.fsa_assembly.RAST.CDS.3207
- NADP + Tetrahydrobiopterin -> H plus + NADPH + Dihydrobiopterin in the cytosol_0. 5 6 7 8 tetrahydrobiopterin NADP plus oxidoreductase, no gene assigned. PROTEIN_ASSOCIATION:(AS40.fsa_assembly.RAST.CDS.3153 or AS40.fsa_assembly.RAST.CDS.3171 or AS40.fsa_assembly.RAST.CDS.3290)
- O2 + L Phenylalanine + Tetrahydrobiopterin -> L Tyrosine + 4a Hydroxytetrahydrobiopterin in the cytosol_0. L phenylalanine tetrahydrobiopterin oxygen oxidoreductase4 hydroxylating, no gene assigned. PROTEIN_ASSOCIATION:AS40.fsa_assembly.RAST.CDS.793
- H2O + Nicotinamide ribonucleotide <-> NH3 + Nicotinate ribonucleotide in the cytosol_0. Nicotinamide D ribonucleotide amidohydrolase, no gene assigned. PROTEIN_ASSOCIATION:AS40.fsa_assembly.RAST.CDS.2109
- ATP + Nicotinate ribonucleotide <-> PPi + Deamido NAD in the cytosol_0. ATP nicotinamide nucleotide adenylyltransferase, no gene assigned. PROTEIN_ASSOCIATION:AS40.fsa_assembly.RAST.CDS.1037
- ATP + NH3 + Deamido NAD -> PPi + 2 H plus + AMP + NAD in the cytosol_0. deamido NAD plus ammonia ligase AMP forming, no gene assigned. PROTEIN_ASSOCIATION:AS40.fsa_assembly.RAST.CDS.1748
- PPi + Nicotinate ribonucleotide <-> PRPP + Niacin in the cytosol_0. Nicotinate D ribonucleotide diphosphate phosphoribosyltransferase, no gene assigned. PROTEIN_ASSOCIATION:AS40.fsa_assembly.RAST.CDS.3703
- PRPP + ATP -> PPi + H plus + Phosphoribosyl ATP in the cytosol_0. 1 5 phospho D ribosyl ATP diphosphate phospho alpha D ribosyl transferase, no gene assigned. PROTEIN_ASSOCIATION:AS40.fsa_assembly.RAST.CDS.3047
- H2O + Phosphoribosyl ATP -> PPi + 2 H plus + Phosphoribosyl AMP in the cytosol_0. Phosphoribosyl ATP pyrophosphohydrolase, no gene assigned. PROTEIN_ASSOCIATION:AS40.fsa_assembly.RAST.CDS.3054
- H2O + Phosphoribosyl AMP <-> phosphoribosylformiminoaicar phosphate in the cytosol_0. 1 5 phospho D ribosyl AMP 1 6 hydrolase, no gene assigned. PROTEIN_ASSOCIATION:AS40.fsa_assembly.RAST.CDS.3054
- PRPP + Orotate -> PPi + H plus + Orotidylic acid in the cytosol_0. Orotidine 5 phosphate diphosphate phospho alpha D ribosyl transferase, no gene assigned. PROTEIN_ASSOCIATION:AS40.fsa_assembly.RAST.CDS.700
- PRPP + ATP + H2O + Niacin -> PPi + H plus + ADP + Phosphate + Nicotinate ribonucleotide in the cytosol_0. nicotinic acid mononucleotide pyrophosphorylase, no gene assigned. PROTEIN_ASSOCIATION:AS40.fsa_assembly.RAST.CDS.3703
- Nicotinate ribonucleotide + Dimethylbenzimidazole -> H plus + Niacin + alpha Ribazole 5 phosphate in the cytosol_0. Nicotinate nucleotide dimethylbenzimidazole phospho D ribosyltransferase, no gene assigned. PROTEIN_ASSOCIATION:Unknown
- H2O + alpha Ribazole 5 phosphate -> Phosphate + alpha Ribazole in the cytosol_0. R04594, no gene assigned. PROTEIN_ASSOCIATION:Unknown
- Adenosylcobinamide GDP + alpha Ribazole -> H plus + GMP + Calomide in the cytosol_0. R05223, no gene assigned. PROTEIN_ASSOCIATION:Unknown
- H2O + GMP -> Phosphate + Guanosine in the cytosol_0. Guanosine 5 monophosphate phosphohydrolase, no gene assigned. PROTEIN_ASSOCIATION:((AS40.fsa_assembly.RAST.CDS.3765 or AS40.fsa_assembly.RAST.CDS.3764) or AS40.fsa_assembly.RAST.CDS.1770 or AS40.fsa_assembly.RAST.CDS.3230)
- ATP + Guanosine -> H plus + ADP + GMP in the cytosol_0. ATP guanosine 5 phosphotransferase, no gene assigned. PROTEIN_ASSOCIATION:Unknown
- L Threonine -> NH3 + 2 Oxobutyrate in the cytosol_0. L threonine ammonia lyase 2 oxobutanoate forming, no gene assigned. PROTEIN_ASSOCIATION:AS40.fsa_assembly.RAST.CDS.2166
- NADH + CO2 + 2 Oxobutyrate <-> NAD + D erythro 3 Methylmalate in the cytosol_0. 2R 3S 3 methylmalate NAD plus oxidoreductase, no gene assigned. PROTEIN_ASSOCIATION:(AS40.fsa_assembly.RAST.CDS.3067 or AS40.fsa_assembly.RAST.CDS.2192)
- H2O + dGTP -> PPi + 2 H plus + dGMP in the cytosol_0. 2 Deoxyguanosine 5 triphosphate diphosphohydrolase, no gene assigned. PROTEIN_ASSOCIATION:AS40.fsa_assembly.RAST.CDS.62
- H2O + dGMP -> Phosphate + Deoxyguanosine in the cytosol_0. 2 Deoxyguanosine 5 monophosphate phosphohydrolase, no gene assigned. PROTEIN_ASSOCIATION:((AS40.fsa_assembly.RAST.CDS.3764 or AS40.fsa_assembly.RAST.CDS.3765) or AS40.fsa_assembly.RAST.CDS.1770 or AS40.fsa_assembly.RAST.CDS.3230)
- ATP + Deoxyguanosine -> H plus + ADP + dGMP in the cytosol_0. ATP deoxyguanosine 5 phosphotransferase, no gene assigned. PROTEIN_ASSOCIATION:((AS40.fsa_assembly.RAST.CDS.825 or AS40.fsa_assembly.RAST.CDS.854) and (AS40.fsa_assembly.RAST.CDS.825 or AS40.fsa_assembly.RAST.CDS.854))
- APS + trdrd -> H plus + AMP + Sulfite + trdox in the cytosol_0. AMP sulfite thioredoxin disulfide oxidoreductaseadenosine 5 phosphosulfate forming, no gene assigned. PROTEIN_ASSOCIATION:AS40.fsa_assembly.RAST.CDS.246
- H2O + trdox + Peptide L methionine <-> trdrd + Peptide L methionine R S oxide in the cytosol_0. peptide methionine thioredoxin disulfide S oxidoreductase, no gene assigned. PROTEIN_ASSOCIATION:(AS40.fsa_assembly.RAST.CDS.877 or AS40.fsa_assembly.RAST.CDS.2785)
- ADP + trdrd -> H2O + dADP + trdox in the cytosol_0. 2 Deoxyadenosine 5 diphosphate oxidized thioredoxin 2 oxidoreductase, no gene assigned. PROTEIN_ASSOCIATION:(AS40.fsa_assembly.RAST.CDS.1466 or AS40.fsa_assembly.RAST.CDS.1467)
- trdrd + 3 phosphoadenylylsulfate -> H plus + Sulfite + trdox + Adenosine 3 5 bisphosphate in the cytosol_0. adenosine 3 5 bisphosphate sulfite oxidized thioredoxin oxidoreductase 3 phosphoadenosine 5 phosphosulfate forming, no gene assigned. PROTEIN_ASSOCIATION:(AS40.fsa_assembly.RAST.CDS.246 or (AS40.fsa_assembly.RAST.CDS.3700 or AS40.fsa_assembly.RAST.CDS.3264 or AS40.fsa_assembly.RAST.CDS.1663))
- H2O + Adenosine 3 5 bisphosphate -> AMP + Phosphate in the cytosol_0. Adenosine 3 5 bisphosphate 3 phosphohydrolase, no gene assigned. PROTEIN_ASSOCIATION:Unknown
- GDP + trdrd -> H2O + trdox + dGDP in the cytosol_0. 2 Deoxyguanosine 5 diphosphate oxidized thioredoxin 2 oxidoreductase, no gene assigned. PROTEIN_ASSOCIATION:(AS40.fsa_assembly.RAST.CDS.1466 or AS40.fsa_assembly.RAST.CDS.1467 or (AS40.fsa_assembly.RAST.CDS.3700 or AS40.fsa_assembly.RAST.CDS.1663 or AS40.fsa_assembly.RAST.CDS.3264))
- H2O2 + trdrd -> 2 H2O + trdox in the cytosol_0. hydrogen peroxide reductase thioredoxin, no gene assigned. PROTEIN_ASSOCIATION:AS40.fsa_assembly.RAST.CDS.2977
- UDP + trdrd -> H2O + trdox + dUDP in the cytosol_0. 2 Deoxyuridine 5 diphosphate oxidized thioredoxin 2 oxidoreductase, no gene assigned. PROTEIN_ASSOCIATION:(AS40.fsa_assembly.RAST.CDS.1466 or AS40.fsa_assembly.RAST.CDS.1467)
- ATP + dUDP <-> ADP + dUTP in the cytosol_0. ATP dUDP phosphotransferase, no gene assigned. PROTEIN_ASSOCIATION:AS40.fsa_assembly.RAST.CDS.692
- H2O + dUTP -> PPi + 2 H plus + dUMP in the cytosol_0. dUTP nucleotidohydrolase, no gene assigned. PROTEIN_ASSOCIATION:AS40.fsa_assembly.RAST.CDS.1287
- NADP + trdrd -> H plus + NADPH + trdox in the cytosol_0. NADPH oxidized thioredoxin oxidoreductase, no gene assigned. PROTEIN_ASSOCIATION:(AS40.fsa_assembly.RAST.CDS.3664 or AS40.fsa_assembly.RAST.CDS.92 or AS40.fsa_assembly.RAST.CDS.240)
- UDP 3 O beta hydroxymyristoyl D glucosamine + HMA -> ACP + UDP 2 3 bis3 hydroxytetradecanoylglucosamine in the cytosol_0. 3R 3 hydroxymyristoyl acyl carrier protein UDP 3 O 3R 3 hydroxymyristoyl alpha D glucosamine N acetyltransferase, no gene assigned. PROTEIN_ASSOCIATION:(AS40.fsa_assembly.RAST.CDS.3032 or AS40.fsa_assembly.RAST.CDS.3028 or AS40.fsa_assembly.RAST.CDS.355)
- UDP 2 3 bis3 hydroxytetradecanoylglucosamine + Lipid X <-> UDP + Lipid A disaccharide in the cytosol_0. UDP 2 3 bis3 hydroxytetradecanoylglucosamine 2 3 bis 3 hydroxytetradecanoyl alpha D glucosaminyl 1 phosphate 2 3 bis3 hydroxytetradecanoyl glucosaminyltransferase, no gene assigned. PROTEIN_ASSOCIATION:AS40.fsa_assembly.RAST.CDS.1768
- ATP + Lipid A disaccharide -> H plus + ADP + Lipid IVA in the cytosol_0. ATP 2 3 2 3 tetrakis3 hydroxytetradecanoyl D glucosaminyl beta D 1 6 glucosaminyl alpha phosphate 4 O phosphotransferase, no gene assigned. PROTEIN_ASSOCIATION:AS40.fsa_assembly.RAST.CDS.723
- H2O + UDP 2 3 bis3 hydroxytetradecanoylglucosamine -> 2 H plus + UMP + Lipid X in the cytosol_0. UDP 2 3 bis3R 3 hydroxymyristoyl alpha D glucosamine 2 3 bis3R 3 hydroxymyristoyl beta D glucosaminyl 1 phosphate phosphohydrolase, no gene assigned. PROTEIN_ASSOCIATION:AS40.fsa_assembly.RAST.CDS.1092
- O Acetyl L serine + H2S -> L Cysteine + Acetate in the cytosol_0. O3 acetyl L serine hydrogen sulfide 2 amino 2 carboxyethyltransferase, no gene assigned. PROTEIN_ASSOCIATION:AS40.fsa_assembly.RAST.CDS.238
- Dodecanoyl ACP + kdo2 lipid iva -> ACP + Lauroyl KDO2 lipid IVA in the cytosol_0. R05146, no gene assigned. PROTEIN_ASSOCIATION:AS40.fsa_assembly.RAST.CDS.2521
- LL 2 6 Diaminopimelate <-> meso 2 6 Diaminopimelate in the cytosol_0. LL 2 6 Diaminoheptanedioate 2 epimerase, no gene assigned. PROTEIN_ASSOCIATION:AS40.fsa_assembly.RAST.CDS.8
- Dihydrolipoamide + Isovaleryl CoA <-> CoA + S 3 Methylbutanoyl dihydrolipoamide E in the cytosol_0. 3 methylbutanoyl CoA enzyme N6 dihydrolipoyllysine S 3 methylbutanoyltransferase, no gene assigned. PROTEIN_ASSOCIATION:AS40.fsa_assembly.RAST.CDS.2104
- Dihydrolipoamide + 2 Methylbutyryl CoA <-> CoA + S 2 Methylbutanoyl dihydrolipoamide E in the cytosol_0. S 2 methylbutanoyl CoA enzyme N6 dihydrolipoyllysine S 2 methylbutanoyltransferase, no gene assigned. PROTEIN_ASSOCIATION:AS40.fsa_assembly.RAST.CDS.2104
- Dihydrolipoamide + Isobutyryl CoA <-> S 2 Methylpropionyl dihydrolipoamide + CoA in the cytosol_0. 2 methylpropanoyl CoA enzyme N6 dihydrolipoyllysine S 2 methylpropanoyltransferase, no gene assigned. PROTEIN_ASSOCIATION:AS40.fsa_assembly.RAST.CDS.2104
- CoA + S Acetyldihydrolipoamide -> Acetyl CoA + Dihydrolipoamide in the cytosol_0. acetyl CoA enzyme N6 dihydrolipoyllysine S acetyltransferase, no gene assigned. PROTEIN_ASSOCIATION:AS40.fsa_assembly.RAST.CDS.1753
- H2O + 6 phospho D glucono 1 5 lactone -> H plus + 6 Phospho D gluconate in the cytosol_0. 6 Phospho D glucono 1 5 lactone lactonohydrolase, no gene assigned. PROTEIN_ASSOCIATION:AS40.fsa_assembly.RAST.CDS.1660
- NADP + 6 Phospho D gluconate -> CO2 + NADPH + D Ribulose5 phosphate in the cytosol_0. 6 phospho D gluconate NADP plus 2 oxidoreductase decarboxylating, no gene assigned. PROTEIN_ASSOCIATION:(AS40.fsa_assembly.RAST.CDS.3298 or AS40.fsa_assembly.RAST.CDS.3298)
- NAD + 6 Phospho D gluconate -> NADH + CO2 + D Ribulose5 phosphate in the cytosol_0. RXN 3341c, no gene assigned. PROTEIN_ASSOCIATION:AS40.fsa_assembly.RAST.CDS.3298
- NADP + L Malate -> CO2 + NADPH + Pyruvate in the cytosol_0. S Malate NADP plus oxidoreductaseoxaloacetate decarboxylating, no gene assigned. PROTEIN_ASSOCIATION:AS40.fsa_assembly.RAST.CDS.1554
- ATP + Sedoheptulose7 phosphate -> H plus + ADP + Sedoheptulose 1 7 bisphosphate in the cytosol_0. ATP Sedoheptulose 7 phosphate 1 phosphotransferase, no gene assigned. PROTEIN_ASSOCIATION:AS40.fsa_assembly.RAST.CDS.2904
- CoA + ATP + fa6 -> PPi + AMP + fa6coa in the cytosol_0. FACOAL160ISO, no gene assigned. PROTEIN_ASSOCIATION:AS40.fsa_assembly.RAST.CDS.2220
- GDP mannose -> H2O + GDP 4 dehydro D rhamnose in the cytosol_0. GDP mannose 4 6 hydro lyase GDP 4 dehydro 6 deoxy D mannose forming, no gene assigned. PROTEIN_ASSOCIATION:AS40.fsa_assembly.RAST.CDS.475
- ATP + 2 Deoxy 5 hydroxymethylcytidine 5 diphosphate -> ADP + 2 Deoxy 5 hydroxymethylcytidine 5 triphosphate in the cytosol_0. ATP 2 deoxy 5 hydroxymethylcytidine 5 diphosphate phosphotransferase, no gene assigned. PROTEIN_ASSOCIATION:AS40.fsa_assembly.RAST.CDS.692
- NADP + H2O + 4 Oxobutanoate -> 2 H plus + NADPH + Succinate in the cytosol_0. Succinate semialdehyde NADP plus oxidoreductase, no gene assigned. PROTEIN_ASSOCIATION:AS40.fsa_assembly.RAST.CDS.3477
- R 3 Hydroxyoctanoyl acyl carrier protein <-> H2O + 2E Octenoyl acp in the cytosol_0. 3R 3 Hydroxybutanoyl acyl carrier protein hydro lyase, no gene assigned. PROTEIN_ASSOCIATION:AS40.fsa_assembly.RAST.CDS.3029
- H2O + LACT <-> D Glucose + Galactose in the cytosol_0. Lactose galactohydrolase, no gene assigned. PROTEIN_ASSOCIATION:(AS40.fsa_assembly.RAST.CDS.3441 or AS40.fsa_assembly.RAST.CDS.629 or AS40.fsa_assembly.RAST.CDS.3616 or AS40.fsa_assembly.RAST.CDS.3362 or AS40.fsa_assembly.RAST.CDS.3644 or AS40.fsa_assembly.RAST.CDS.3600 or AS40.fsa_assembly.RAST.CDS.3585 or AS40.fsa_assembly.RAST.CDS.3582 or AS40.fsa_assembly.RAST.CDS.3602 or AS40.fsa_assembly.RAST.CDS.3448 or AS40.fsa_assembly.RAST.CDS.2005 or AS40.fsa_assembly.RAST.CDS.3361 or AS40.fsa_assembly.RAST.CDS.3581 or AS40.fsa_assembly.RAST.CDS.3614)
- H2O + Maltopentaose <-> D Glucose + Maltotetraose in the cytosol_0. Maltodextrin glucosidase maltopentaose, no gene assigned. PROTEIN_ASSOCIATION:AS40.fsa_assembly.RAST.CDS.632
- Phosphate + TRHL <-> D Glucose + beta D Glucose 1 phosphate in the cytosol_0. alpha alpha Trehalose orthophosphate beta D glucosyltransferase, no gene assigned. PROTEIN_ASSOCIATION:AS40.fsa_assembly.RAST.CDS.1312
- Maltose + Phosphate <-> D Glucose + beta D Glucose 1 phosphate in the cytosol_0. Maltose phosphate 1 beta D glucosyltransferase, no gene assigned. PROTEIN_ASSOCIATION:AS40.fsa_assembly.RAST.CDS.1312
- H2O + Amylotriose <-> Maltose + D Glucose in the cytosol_0. Maltodextrin glucosidase maltotriose, no gene assigned. PROTEIN_ASSOCIATION:AS40.fsa_assembly.RAST.CDS.632
- H2O + Maltohexaose <-> D Glucose + Maltopentaose in the cytosol_0. Maltodextrin glucosidase maltohexaose, no gene assigned. PROTEIN_ASSOCIATION:AS40.fsa_assembly.RAST.CDS.632
- D Glucose <-> D Fructose in the cytosol_0. D glucose aldose ketose isomerase, no gene assigned. PROTEIN_ASSOCIATION:AS40.fsa_assembly.RAST.CDS.650
- ATP + D Fructose -> H plus + ADP + D fructose 6 phosphate in the cytosol_0. ATP D fructose 6 phosphotransferase, no gene assigned. PROTEIN_ASSOCIATION:AS40.fsa_assembly.RAST.CDS.2243
- D Glucose <-> beta D Glucose in the cytosol_0. D glucose 1 epimerase, no gene assigned. PROTEIN_ASSOCIATION:AS40.fsa_assembly.RAST.CDS.3658
- H2O + Maltose -> 2 D Glucose in the cytosol_0. maltose glucohydrolase, no gene assigned. PROTEIN_ASSOCIATION:(AS40.fsa_assembly.RAST.CDS.2337 or AS40.fsa_assembly.RAST.CDS.632)
- beta D Glucose 1 phosphate <-> beta D Glucose 6 phosphate in the cytosol_0. beta D Glucose 1 phosphate 1 6 phosphomutase, no gene assigned. PROTEIN_ASSOCIATION:AS40.fsa_assembly.RAST.CDS.1311
- ATP + Galactose -> H plus + ADP + D Galactose 1 phosphate in the cytosol_0. ATP D galactose 1 phosphotransferase, no gene assigned. PROTEIN_ASSOCIATION:AS40.fsa_assembly.RAST.CDS.18
- UTP + D Galactose 1 phosphate -> PPi + UDP galactose in the cytosol_0. UTP alpha D galactose 1 phosphate uridylyltransferase, no gene assigned. PROTEIN_ASSOCIATION:AS40.fsa_assembly.RAST.CDS.19
- UDP glucose <-> UDP galactose in the cytosol_0. UDP glucose 4 epimerase, no gene assigned. PROTEIN_ASSOCIATION:(AS40.fsa_assembly.RAST.CDS.1673 or AS40.fsa_assembly.RAST.CDS.3010)
- UDP glucose + D Galactose 1 phosphate <-> Glucose 1 phosphate + UDP galactose in the cytosol_0. UDP glucose alpha D galactose 1 phosphate uridylyltransferase, no gene assigned. PROTEIN_ASSOCIATION:AS40.fsa_assembly.RAST.CDS.19
- ATP + Glucose 1 phosphate -> PPi + ADPglucose in the cytosol_0. ATP alpha D glucose 1 phosphate adenylyltransferase, no gene assigned. PROTEIN_ASSOCIATION:AS40.fsa_assembly.RAST.CDS.1190
- Glucose 1 phosphate <-> D glucose 6 phosphate in the cytosol_0. alpha D Glucose 1 phosphate 1 6 phosphomutase, no gene assigned. PROTEIN_ASSOCIATION:AS40.fsa_assembly.RAST.CDS.2251
- PPi + H2O -> H plus + 2 Phosphate in the cytosol_0. diphosphate phosphohydrolase, no gene assigned. PROTEIN_ASSOCIATION:AS40.fsa_assembly.RAST.CDS.828
- ATP + 1 2 Diacyl sn glycerol ditetradec 7 enoyl -> ADP + 1 2 ditetradec 7 enoyl sn glycerol 3 phosphate in the cytosol_0. diacylglycerol kinase n C14 1, no gene assigned. PROTEIN_ASSOCIATION:AS40.fsa_assembly.RAST.CDS.3277
- H2O + XTP -> PPi + 2 H plus + XMP in the cytosol_0. XTP pyrophosphohydrolase, no gene assigned. PROTEIN_ASSOCIATION:AS40.fsa_assembly.RAST.CDS.39
- H2O + XMP -> Phosphate + Xanthosine in the cytosol_0. Xanthosine 5 phosphate phosphohydrolase, no gene assigned. PROTEIN_ASSOCIATION:((AS40.fsa_assembly.RAST.CDS.3764 or AS40.fsa_assembly.RAST.CDS.3765) or AS40.fsa_assembly.RAST.CDS.1770 or AS40.fsa_assembly.RAST.CDS.3230)
- ATP + 1 2 Dianteisoheptadecanoyl sn glycerol <-> ADP + 1 2 dianteisoheptadecanoyl sn glycerol 3 phosphate in the cytosol_0. anteisoheptadecanoyl Diacylglycerol kinase, no gene assigned. PROTEIN_ASSOCIATION:AS40.fsa_assembly.RAST.CDS.3277
- H2O + O2 + Pyridoxamine phosphate -> NH3 + H2O2 + Pyridoxal phosphate in the cytosol_0. Pyridoxamine 5 phosphate oxygen oxidoreductase deaminating, no gene assigned. PROTEIN_ASSOCIATION:AS40.fsa_assembly.RAST.CDS.3732
- 5 methyl 3 hydroxy hexanoyl ACP <-> H2O + 5 methyl trans hex 2 enoyl ACP in the cytosol_0. 5 methyl 3 hydroxy hexanoyl ACP hydro lyase, no gene assigned. PROTEIN_ASSOCIATION:AS40.fsa_assembly.RAST.CDS.3029
- H2O + Glycerophosphoglycerol -> H plus + Glycerol 3 phosphate + Glycerol in the cytosol_0. Glycerophosphodiester phosphodiesterase, no gene assigned. PROTEIN_ASSOCIATION:(AS40.fsa_assembly.RAST.CDS.2580 or AS40.fsa_assembly.RAST.CDS.2581 or AS40.fsa_assembly.RAST.CDS.24 or AS40.fsa_assembly.RAST.CDS.554 or AS40.fsa_assembly.RAST.CDS.48)
- ATP + Shikimate -> H plus + ADP + 3 phosphoshikimate in the cytosol_0. ATP shikimate 3 phosphotransferase, no gene assigned. PROTEIN_ASSOCIATION:AS40.fsa_assembly.RAST.CDS.2361
- H2O + Guanosine 3 5 bisdiphosphate -> PPi + GDP in the cytosol_0. guanosine 3 5 bisdiphosphate 3 diphosphohydrolase, no gene assigned. PROTEIN_ASSOCIATION:AS40.fsa_assembly.RAST.CDS.40
- 7 methyl 3 hydroxy octanoyl ACP <-> 7 methyl trans oct 2 enoyl ACP + H2O in the cytosol_0. 7 methyl 3 hydroxy octanoyl ACP hydro lyase, no gene assigned. PROTEIN_ASSOCIATION:AS40.fsa_assembly.RAST.CDS.3029
- Menaquinone 8 + S Dihydroorotate -> Menaquinol 8 + Orotate in the cytosol_0. dihydroorotic acid menaquinone 8, no gene assigned. PROTEIN_ASSOCIATION:AS40.fsa_assembly.RAST.CDS.2403
- 5 Dehydro 4 deoxy D glucuronate <-> 2 5 Diketo 3 deoxy D gluconate in the cytosol_0. 5 Dehydro 4 deoxy D glucuronate ketol isomerase, no gene assigned. PROTEIN_ASSOCIATION:AS40.fsa_assembly.RAST.CDS.424
- H2O + L histidinol phosphate -> Phosphate + L Histidinol in the cytosol_0. L Histidinol phosphate phosphohydrolase, no gene assigned. PROTEIN_ASSOCIATION:AS40.fsa_assembly.RAST.CDS.3050
- ATP + H2O + Selenomethionine -> PPi + H plus + Phosphate + Se Adenosylselenomethionine in the cytosol_0. ATP L selenomethione S adenosyltransferase, no gene assigned. PROTEIN_ASSOCIATION:AS40.fsa_assembly.RAST.CDS.2161
- R 3 Hydroxybutanoyl acyl carrier protein <-> H2O + But 2 enoyl acyl carrier protein in the cytosol_0. 3R 3 Hydroxybutanoyl acyl carrier protein hydro lyase, no gene assigned. PROTEIN_ASSOCIATION:AS40.fsa_assembly.RAST.CDS.3029
- H2O + gly pro L -> Glycine + L Proline in the cytosol_0. methionyl aminopeptidase, no gene assigned. PROTEIN_ASSOCIATION:AS40.fsa_assembly.RAST.CDS.2322
- CoA + ATP + fa4 -> PPi + AMP + fa4coa in the cytosol_0. FACOAL150anteiso, no gene assigned. PROTEIN_ASSOCIATION:AS40.fsa_assembly.RAST.CDS.2220
- 3 H2O + GTP -> PPi + 3 H plus + Formate + 2 5 Diamino 6 5 phosphoribosylamino 4 pyrimidineone in the cytosol_0. GTP 7 8 8 9 dihydrolase diphosphate forming, no gene assigned. PROTEIN_ASSOCIATION:AS40.fsa_assembly.RAST.CDS.3281
- H2S + O Succinyl L homoserine -> Succinate + Homocysteine in the cytosol_0. O4 succinyl L homoserine hydrogen sulfide S 3 amino 3 carboxypropyltransferase, no gene assigned. PROTEIN_ASSOCIATION:(AS40.fsa_assembly.RAST.CDS.2968 or AS40.fsa_assembly.RAST.CDS.264 or AS40.fsa_assembly.RAST.CDS.262)
- ATP + 1 2 Diisopentadecanoyl sn glycerol <-> ADP + 1 2 diisopentadecanoyl sn glycerol 3 phosphate in the cytosol_0. isopentadecanoyl Diacylglycerol kinase, no gene assigned. PROTEIN_ASSOCIATION:AS40.fsa_assembly.RAST.CDS.3277
- H2O + Glycerophosphocholine -> H plus + Glycerol 3 phosphate + Choline in the cytosol_0. sn Glycero 3 phosphocholine glycerophosphohydrolase, no gene assigned. PROTEIN_ASSOCIATION:(AS40.fsa_assembly.RAST.CDS.48 or AS40.fsa_assembly.RAST.CDS.2581 or AS40.fsa_assembly.RAST.CDS.24 or AS40.fsa_assembly.RAST.CDS.2580 or AS40.fsa_assembly.RAST.CDS.554)
- HMG CoA <-> H2O + 3 Methylglutaconyl CoA in the cytosol_0. S 3 Hydroxy 3 methylglutaryl CoA hydro lyase trans 3 methylglutaconyl CoA forming, no gene assigned. PROTEIN_ASSOCIATION:AS40.fsa_assembly.RAST.CDS.794
- ATP + 1 2 Diacyl sn glycerol dihexadecanoyl -> ADP + 1 2 dihexadecanoyl sn glycerol 3 phosphate in the cytosol_0. diacylglycerol kinase n C16 0, no gene assigned. PROTEIN_ASSOCIATION:AS40.fsa_assembly.RAST.CDS.3277
- 5 Hydroxy 2 oxo 4 ureido 2 5 dihydro 1H imidazole 5 carboxylate -> CO2 + R Allantoin in the cytosol_0. R06605, no gene assigned. PROTEIN_ASSOCIATION:Unknown
- 2 5 Aminolevulinate -> H plus + 2 H2O + Porphobilinogen in the cytosol_0. 5 aminolevulinate hydro lyase adding 5 aminolevulinate and cyclizing porphobilinogen forming, no gene assigned. PROTEIN_ASSOCIATION:AS40.fsa_assembly.RAST.CDS.1631
- H2O + 4 Porphobilinogen -> 4 NH3 + Hydroxymethylbilane in the cytosol_0. porphobilinogen 4 2 carboxyethyl 3 carboxymethylpyrrol 2 ylmethyltransferase hydrolysing, no gene assigned. PROTEIN_ASSOCIATION:AS40.fsa_assembly.RAST.CDS.1641
- Hydroxymethylbilane <-> H2O + UroporphyrinogenIII in the cytosol_0. Hydroxymethylbilane hydro lyasecyclizing, no gene assigned. PROTEIN_ASSOCIATION:(AS40.fsa_assembly.RAST.CDS.983 or AS40.fsa_assembly.RAST.CDS.1641)
- 11 methyl 3 hydroxy dodecanoyl ACP <-> H2O + 11 methyl trans dodec 2 enoyl ACP in the cytosol_0. 11 methyl 3 hydroxy dodecanoyl ACP hydro lyase, no gene assigned. PROTEIN_ASSOCIATION:AS40.fsa_assembly.RAST.CDS.3029
- Xylose <-> D Lyxulose in the cytosol_0. D xylose aldose ketose isomerase, no gene assigned. PROTEIN_ASSOCIATION:AS40.fsa_assembly.RAST.CDS.650
- ATP + D Lyxulose -> H plus + ADP + D Xylulose5 phosphate in the cytosol_0. ATP D xylulose 5 phosphotransferase, no gene assigned. PROTEIN_ASSOCIATION:AS40.fsa_assembly.RAST.CDS.651
- O2 + L Inositol -> H plus + H2O + Glucuronate in the cytosol_0. myo Inositol oxygen oxidoreductase, no gene assigned. PROTEIN_ASSOCIATION:AS40.fsa_assembly.RAST.CDS.428
- Glucuronate <-> D Fructuronate in the cytosol_0. D glucuronate aldose ketose isomerase, no gene assigned. PROTEIN_ASSOCIATION:AS40.fsa_assembly.RAST.CDS.2888
- R 3 hydroxy cis dodec 5 enoyl acyl carrier protein <-> H2O + trans 3 cis 5 dodecenoyl acyl carrier protein in the cytosol_0. 3 hydroxyacyl acyl carrier protein dehydratase n C12 1, no gene assigned. PROTEIN_ASSOCIATION:AS40.fsa_assembly.RAST.CDS.3029
- ATP + GDP <-> ADP + GTP in the cytosol_0. ATP GDP phosphotransferase, no gene assigned. PROTEIN_ASSOCIATION:AS40.fsa_assembly.RAST.CDS.692
- AMP + H2O -> Adenosine + Phosphate in the cytosol_0. Adenosine 5 monophosphate phosphohydrolase, no gene assigned. PROTEIN_ASSOCIATION:((AS40.fsa_assembly.RAST.CDS.3765 or AS40.fsa_assembly.RAST.CDS.3764) or AS40.fsa_assembly.RAST.CDS.1770)
- 2 H2O + Arabinan -> 3 L Arabinose in the cytosol_0. alpha N arabinofuranosidase, no gene assigned. PROTEIN_ASSOCIATION:AS40.fsa_assembly.RAST.CDS.131
- O2 + H2O2 -> 2 H plus + 2 O2 in the cytosol_0. superoxide superoxide oxidoreductase, no gene assigned. PROTEIN_ASSOCIATION:(AS40.fsa_assembly.RAST.CDS.1329 or AS40.fsa_assembly.RAST.CDS.1987)
- 14 methyl 3 hydroxy hexa decanoyl ACP <-> H2O + 14 methyl trans hexa dec 2 enoyl ACP in the cytosol_0. 14 methyl 3 hydroxy hexa decanoyl ACP hydro lyase, no gene assigned. PROTEIN_ASSOCIATION:AS40.fsa_assembly.RAST.CDS.3029
- H2O + GTP -> H plus + Formate + 7 8 Dihydroneopterin 3 triphosphate in the cytosol_0. GTP 7 8 8 9 dihydrolase, no gene assigned. PROTEIN_ASSOCIATION:(AS40.fsa_assembly.RAST.CDS.192 or AS40.fsa_assembly.RAST.CDS.2738)
- 3 H2O + 7 8 Dihydroneopterin 3 triphosphate -> 3 H plus + 3 Phosphate + Dihydroneopterin in the cytosol_0. 2 Amino 4 hydroxy 6 erythro 1 2 3 trihydroxypropyl dihydropteridine triphosphate phosphohydrolase alkaline optimum, no gene assigned. PROTEIN_ASSOCIATION:AS40.fsa_assembly.RAST.CDS.204
- Dihydroneopterin <-> Glycolaldehyde + 6 hydroxymethyl dihydropterin in the cytosol_0. 2 amino 4 hydroxy 6 D erythro 1 2 3 trihydroxypropyl 7 8 dihydropteridine glycolaldehyde lyase, no gene assigned. PROTEIN_ASSOCIATION:AS40.fsa_assembly.RAST.CDS.1222
- ATP + 6 hydroxymethyl dihydropterin -> 2 Amino 4 hydroxy 6 hydroxymethyl 7 8 dihydropteridinediphosphate + H plus + AMP in the cytosol_0. ATP 2 amino 4 hydroxy 6 hydroxymethyl 7 8 dihydropteridine 6 pyrophosphotransferase, no gene assigned. PROTEIN_ASSOCIATION:AS40.fsa_assembly.RAST.CDS.854
- H2O + Choline sulfate -> H plus + Sulfate + Choline in the cytosol_0. Choline sulfate sulfohydrolase, no gene assigned. PROTEIN_ASSOCIATION:(AS40.fsa_assembly.RAST.CDS.3444 or AS40.fsa_assembly.RAST.CDS.3612)
- ATP + H2O + GTP + Sulfate -> PPi + H plus + Phosphate + GDP + APS in the cytosol_0. Sulfate adenyltransferase, no gene assigned. PROTEIN_ASSOCIATION:(AS40.fsa_assembly.RAST.CDS.245 and AS40.fsa_assembly.RAST.CDS.244)
- ATP + Sulfate -> PPi + APS in the cytosol_0. ATP sulfate adenylyltransferase, no gene assigned. PROTEIN_ASSOCIATION:(AS40.fsa_assembly.RAST.CDS.245 or AS40.fsa_assembly.RAST.CDS.244)
- NAD + H2O + Aminoacetaldehyde -> 2 H plus + NADH + Glycine in the cytosol_0. aldehyde dehydrogenase aminoacetaldehyde NAD, no gene assigned. PROTEIN_ASSOCIATION:(AS40.fsa_assembly.RAST.CDS.1989 or AS40.fsa_assembly.RAST.CDS.2973)
- ATP + Toxopyrimidine -> H plus + ADP + 4 Amino 5 phosphomethyl 2 methylpyrimidine in the cytosol_0. ATP 4 amino 5 hydroxymethyl 2 methylpyrimidine 5 phosphotransferase, no gene assigned. PROTEIN_ASSOCIATION:AS40.fsa_assembly.RAST.CDS.2471
- 2 Oxo 6 aminocaproate -> H plus + H2O + delta1 Piperideine 2 carboxylate in the cytosol_0. R04175, no gene assigned. PROTEIN_ASSOCIATION:Unknown
- CMP + H2O -> Phosphate + Cytidine in the cytosol_0. Cytidine 5 monophosphate phosphohydrolase, no gene assigned. PROTEIN_ASSOCIATION:((AS40.fsa_assembly.RAST.CDS.3764 or AS40.fsa_assembly.RAST.CDS.3765) or AS40.fsa_assembly.RAST.CDS.1770 or AS40.fsa_assembly.RAST.CDS.3230)
- GTP + Cytidine -> H plus + CMP + GDP in the cytosol_0. GTP cytidine 5 phosphotransferase, no gene assigned. PROTEIN_ASSOCIATION:AS40.fsa_assembly.RAST.CDS.498
- ATP + Cytidine -> H plus + CMP + ADP in the cytosol_0. ATP cytidine 5 phosphotransferase, no gene assigned. PROTEIN_ASSOCIATION:AS40.fsa_assembly.RAST.CDS.498
- Cytidine + UTP -> H plus + CMP + UDP in the cytosol_0. UTP cytidine 5 phosphotransferase, no gene assigned. PROTEIN_ASSOCIATION:AS40.fsa_assembly.RAST.CDS.498
- H2O + Nicotinamide ribonucleotide -> Phosphate + N Ribosylnicotinamide in the cytosol_0. Nicotinamide ribonucleotide phosphohydrolase, no gene assigned. PROTEIN_ASSOCIATION:((AS40.fsa_assembly.RAST.CDS.3765 or AS40.fsa_assembly.RAST.CDS.3764) or AS40.fsa_assembly.RAST.CDS.1770)